One subsystem of YL44 (AGStecher/OMM12-Resource), a genome-scale metabolic model of Akkermansia muciniphila: 3 reactions and 1 gene.

reaction | equation | compartment | EC | gene rule | PMID
ATP:pantothenate 4'-phosphotransferase | ATP + Pantetheine → H+ + ADP + Phosphopantetheine | cytosol | 2.7.1.33 | QQR33125_1 | -
ATP:pantothenate 4'-phosphotransferase | ATP + N-Pantothenoylcysteine → H+ + ADP + (R)-4'-Phosphopantothenoyl-L-cysteine | cytosol | 2.7.1.33 | QQR33125_1 | -
ATP:pantothenate 4'-phosphotransferase | ATP + PAN → H+ + ADP + 4-phosphopantothenate | cytosol | 2.7.1.33 | QQR33125_1 | -

Subsystem: phosphopantothenate biosynthesis II